A KEGG organism pathway
Organism: Thauera humireducens SgZ-1 (Prokaryotes > Bacteria > Betaproteobacteria > Thauera)
Derived from the reference map by orthology, which does not show that the pathway is active here.

[Reactions]
L-Aspartate => 4-Phospho-L-aspartate. ATP + L-Aspartate <=> ADP + 4-Phospho-L-aspartate (R00480, EC 2.7.2.4). Catalysed by aspartate kinase: AC731_015875.
Sulfate => Adenylyl sulfate. ATP + Sulfate <=> Diphosphate + Adenylyl sulfate (R00529, EC 2.7.7.4). Catalysed by bifunctional enzyme CysN/CysC: AC731_008675, AC731_011110; sulfate adenylyltransferase subunit 1: AC731_017345; sulfate adenylyltransferase subunit 2: AC731_008670, AC731_011115, AC731_017350.
Pyruvate + L-Aspartate 4-semialdehyde => (2S,4S)-4-Hydroxy-2,3,4,5-tetrahydrodipicolinate. L-Aspartate 4-semialdehyde + Pyruvate <=> (2S,4S)-4-Hydroxy-2,3,4,5-tetrahydrodipicolinate + H2O (R10147, EC 4.3.3.7). Catalysed by 4-hydroxy-tetrahydrodipicolinate synthase: AC731_001010.
(2S,4S)-4-Hydroxy-2,3,4,5-tetrahydrodipicolinate => 2,3,4,5-Tetrahydrodipicolinate. 2,3,4,5-Tetrahydrodipicolinate + NAD+ + H2O <=> (2S,4S)-4-Hydroxy-2,3,4,5-tetrahydrodipicolinate + NADH + H+ (R04198, EC 1.17.1.8). Catalysed by 4-hydroxy-tetrahydrodipicolinate reductase: AC731_002010.
(2S,4S)-4-Hydroxy-2,3,4,5-tetrahydrodipicolinate => 2,3,4,5-Tetrahydrodipicolinate. 2,3,4,5-Tetrahydrodipicolinate + NADP+ + H2O <=> (2S,4S)-4-Hydroxy-2,3,4,5-tetrahydrodipicolinate + NADPH + H+ (R04199, EC 1.17.1.8). Catalysed by 4-hydroxy-tetrahydrodipicolinate reductase: AC731_002010.
(S)-4-Hydroxymandelate => 4-Hydroxyphenylglyoxylate. (S)-4-Hydroxymandelate + Oxygen <=> 4-Hydroxyphenylglyoxylate + Hydrogen peroxide (R06633, EC 1.1.3.46). Catalysed by 4-hydroxymandelate oxidase: AC731_012105.

[Other genes on the map]
AC731_000725: aspartate-semialdehyde dehydrogenase [K00133; EC 1.2.1.11]

Name of this pathway: Monobactam biosynthesis - Thauera humireducens SgZ-1
KEGG pathway thu00261
Class: Metabolism > Biosynthesis of other secondary metabolites
